One subsystem of Corynebacterium_SEED_model (zhangxinyuya/iCZ870), a genome-scale metabolic model of an organism or community that the file does not name: 16 reactions and 1 gene.
The model file names no subsystems; reactions are grouped by the subsystem or pathway that their identifiers have in BiGG, VMH, KEGG or MetaCyc, so a group may be only a fragment of its pathway.

reaction | equation | compartment | EC | gene rule | PMID
CTP:3-deoxy-D-manno-octulosonate cytidylyltransferase | CTP + KDO => PPi + H+ + CMP-KDO | cytosol_0 | 2.7.7.38 | fig|6666666.1394842.peg.1966 | -
CMP 3 deoxy D manno oct 2 ulosonate lipid IVA 3 deoxy D manno oct 2 ulosonate transferase | CMP-KDO + Lipid IV(A) => H+ + CMP + KDO-lipid IV(A) | cytosol_0 | 2.4.99.12 | unknown gene | -
CMP 3 deoxy D manno oct 2 ulosonate KDO lipid IVA 3 deoxy D manno oct 2 ulosonate transferase | KDO-lipid IV(A) + CMP-KDO => CMP + H+ + kdo2-lipid iva | cytosol_0 | 2.4.99.13 | unknown gene | -
Endotoxin Synthesis (lauroyl transferase) | Dodecanoyl-ACP + kdo2-lipid iva => ACP + Lauroyl-KDO2-lipid IV(A) | cytosol_0 | 2.3.1.-, 2.3.1.241 | unknown gene | -
Endotoxin Synthesis (myristoyl transferase) | Lauroyl-KDO2-lipid IV(A) + Myristoyl-ACP => ACP + kdo2-lipid a | cytosol_0 | 2.3.1.- | unknown gene | -
D glycero beta D manno heptose 7 phosphate aldose ketose isomerase | Sedoheptulose7-phosphate => D-Glycero-D-manno-heptose7-phosphate | cytosol_0 | 5.3.1.28 | unknown gene | -
ATP D glycero beta D manno heptose 7 phosphate 1 phosphotransferase | ATP + D-Glycero-D-manno-heptose7-phosphate => D-Glycero-D-manno-heptose1-7-bisphosphate + H+ + ADP | cytosol_0 | 2.7.1.167 | unknown gene | -
D glycero beta D manno heptose 1 7 bisphosphate 7 phosphohydrolase | D-Glycero-D-manno-heptose1-7-bisphosphate + H2O => D-Glycero-D-manno-heptose1-phosphate + Phosphate | cytosol_0 | 3.1.3.82 | unknown gene | -
ATP D glycero beta D manno heptose 1 phosphate adenylyltransferase | D-Glycero-D-manno-heptose1-phosphate + ATP => ADP-D-glycero-D-manno-heptose + PPi | cytosol_0 | 2.7.7.70 | unknown gene | -
ADP-D-glycero-D-manno-heptose 6-epimerase | ADP-D-glycero-D-manno-heptose => ADP-L-glycero-D-manno-heptose | cytosol_0 | 5.1.3.20 | unknown gene | -
3 Hydroxytetradecanoly acyl carrier protein UDP N acetyl glucosamine 3 O 3 hydroxytetradecanoyltransferase | UDP-N-acetylglucosamine + HMA + H+ => ACP + UDP-3-O-(beta-hydroxymyristoyl)-N-acetylglucosamine | cytosol_0 | 2.3.1.129 | unknown gene | -
UDP 3 O 3R 3 hydroxymyristoyl N acetylglucosamine amidohydrolase | H2O + UDP-3-O-(beta-hydroxymyristoyl)-N-acetylglucosamine => Acetate + UDP-3-O-(beta-hydroxymyristoyl)-D-glucosamine | cytosol_0 | 3.5.1.108 | unknown gene | -
3R 3 hydroxymyristoyl acyl carrier protein UDP 3 O 3R 3 hydroxymyristoyl alpha D glucosamine N acetyltransferase | UDP-3-O-(beta-hydroxymyristoyl)-D-glucosamine + HMA => ACP + UDP-2,3-bis(3-hydroxytetradecanoyl)glucosamine | cytosol_0 | 2.3.1.191 | unknown gene | -
UDP 2 3 bis3 hydroxytetradecanoylglucosamine 2 3 bis 3 hydroxytetradecanoyl alpha D glucosaminyl 1 phosphate 2 3 bis3 hydroxytetradecanoyl glucosaminyltransferase | Lipid X + UDP-2,3-bis(3-hydroxytetradecanoyl)glucosamine => Lipid A disaccharide + UDP | cytosol_0 | 2.4.1.182 | unknown gene | -
ATP 2 3 2 3 tetrakis3 hydroxytetradecanoyl D glucosaminyl beta D 1 6 glucosaminyl alpha phosphate 4 O phosphotransferase | Lipid A disaccharide + ATP => ADP + H+ + Lipid IV(A) | cytosol_0 | 2.7.1.130 | unknown gene | -
UDP 2 3 bis3R 3 hydroxymyristoyl alpha D glucosamine 2 3 bis3R 3 hydroxymyristoyl beta D glucosaminyl 1 phosphate phosphohydrolase | H2O + UDP-2,3-bis(3-hydroxytetradecanoyl)glucosamine => 2 H+ + UMP + Lipid X | cytosol_0 | 3.6.1.54 | unknown gene | -

Subsystem: Lipopolysaccharide biosynthesis